One subsystem of Lactobacillus vini JP7.8.9 (Tjmoutinho/Lactobacillus), a genome-scale metabolic model of Liquorilactobacillus vini JP7.8.9: 11 reactions and 9 genes.
The model file names no subsystems; reactions are grouped by the subsystem or pathway that their identifiers have in BiGG, VMH, KEGG or MetaCyc, so a group may be only a fragment of its pathway.

1. ATP:pantothenate 4'-phosphotransferase, EC 2.7.1.33
   ATP + PAN <=> ADP + H+ + 4-phosphopantothenate  (cytosol)
   Genes: 1133851_._3_._peg_._2340 or 1133851_._3_._peg_._2340

2. (R)-4'-Phosphopantothenate:L-cysteine ligase, EC 6.3.2.5
   CTP + L-Cysteine + 4-phosphopantothenate => PPi + CMP + 2 H+ + (R)-4'-Phosphopantothenoyl-L-cysteine  (cytosol)
   Genes: 1133851_._3_._peg_._2042 or 1133851_._3_._peg_._2043

3. ATP:pantothenate 4'-phosphotransferase, EC 2.7.1.33
   ATP + N-Pantothenoylcysteine <=> ADP + H+ + (R)-4'-Phosphopantothenoyl-L-cysteine  (cytosol)
   Genes: 1133851_._3_._peg_._2340

4. N-[(R)-4'-Phosphopantothenoyl]-L-cysteine carboxy-lyase, EC 4.1.1.36
   H+ + (R)-4'-Phosphopantothenoyl-L-cysteine => CO2 + Phosphopantetheine  (cytosol)
   Genes: (1133851_._3_._peg_._2042 or 1133851_._3_._peg_._2043) and (1133851_._3_._peg_._2042 or 1133851_._3_._peg_._2043)

5. ATP:pantetheine-4'-phosphate adenylyltransferase, EC 2.7.7.3
   ATP + Phosphopantetheine <=> PPi + Dephospho-CoA  (cytosol)
   Genes: 1133851_._3_._peg_._2391

6. ATP:dephospho-CoA 3'-phosphotransferase, EC 2.7.1.24
   ATP + Dephospho-CoA => ADP + CoA + H+  (cytosol)
   Genes: 1133851_._3_._peg_._1285

7. ATP:pantothenate 4'-phosphotransferase, EC 2.7.1.33, 2.7.1.34
   ATP + Pantetheine <=> ADP + H+ + Phosphopantetheine  (cytosol)
   Genes: 1133851_._3_._peg_._2340

8. (R)-4'-Phosphopantothenate:L-cysteine ligase, EC 6.3.2.5, 6.3.2.51
   ATP + L-Cysteine + 4-phosphopantothenate => PPi + AMP + 2 H+ + (R)-4'-Phosphopantothenoyl-L-cysteine  (cytosol)
   Genes: 1133851_._3_._peg_._2042 or 1133851_._3_._peg_._2043

9. (R)-Pantoate:NADP+ 2-oxidoreductase, EC 1.1.1.169
   NADP + Pantoate <=> NADPH + H+ + 2-Dehydropantoate  (cytosol)
   Genes: (1133851_._3_._peg_._1105 or 1133851_._3_._peg_._1106 or 1133851_._3_._peg_._1738) or (1133851_._3_._peg_._1105 or 1133851_._3_._peg_._1106 or 1133851_._3_._peg_._1738)

10. 5,10-Methylenetetrahydrofolate:3-methyl-2-oxobutanoate hydroxymethyltransferase, EC 2.1.2.11
   H2O + 3-Methyl-2-oxobutanoate + 5-10-Methylenetetrahydrofolate <=> Tetrahydrofolate + 2-Dehydropantoate  (cytosol)
   Genes: 1133851_._3_._peg_._1061

11. CoA:apo-[acyl-carrier-protein] pantetheinephosphotransferase, EC 2.7.8.-, 2.7.8.7
   CoA + apo-ACP => Adenosine 3-5-bisphosphate + ACP  (cytosol)

Subsystem: Pantothenate and CoA biosynthesis